A KEGG organism pathway
Organism: Methylomonas sp. EFPC1 (Prokaryotes > Bacteria > other Gammaproteobacteria > Methylomonas)
Projected from a reference pathway through KEGG orthologs, so not all of it need apply to this organism.
Only part of this genome's gene assignments is listed here.

Reactions:
  Glycolate + Oxygen <=> Glyoxylate + Hydrogen peroxide (R00475, EC 1.1.3.15). Catalysed by glycolate dehydrogenase iron-sulfur subunit: JWZ98_04400.
  Glycine => L-Serine. 5,10-Methylenetetrahydrofolate + Glycine + H2O <=> Tetrahydrofolate + L-Serine (R00945, EC 2.1.2.1). Catalysed by glycine hydroxymethyltransferase: JWZ98_08195.
  Glycine => Ammonia. Glycine + Tetrahydrofolate + NAD+ <=> 5,10-Methylenetetrahydrofolate + Ammonia + CO2 + NADH + H+ (R01221, EC 1.4.1.27). Catalysed by glycine cleavage system P protein (glycine dehydrogenase): gcvP (JWZ98_03520); dihydrolipoyl dehydrogenase: lpdA (JWZ98_21165); glycine cleavage system T protein (aminomethyltransferase): gcvT (JWZ98_03515); glycine cleavage system H protein: gcvH (JWZ98_19255).
  Citrate <=> cis-Aconitate. Citrate <=> cis-Aconitate + H2O (R01325, EC 4.2.1.3). Catalysed by aconitate hydratase 2 / 2-methylisocitrate dehydratase: acnB (JWZ98_11880).
  cis-Aconitate <=> Isocitrate. Isocitrate <=> cis-Aconitate + H2O (R01900, EC 4.2.1.3). Catalysed by aconitate hydratase 2 / 2-methylisocitrate dehydratase: acnB.
  (S)-Malate <=> Oxaloacetate. (S)-Malate + NAD+ <=> Oxaloacetate + NADH + H+ (R00342, EC 1.1.1.37). Catalysed by malate dehydrogenase: JWZ98_08210.
  Formate <=> CO2. Formate + NAD+ <=> H+ + CO2 + NADH (R00519, EC 1.17.1.9). Catalysed by formate dehydrogenase major subunit: fdhF (JWZ98_05290).
  (S)-Malate => L-Malyl-CoA. ATP + (S)-Malate + CoA <=> ADP + Orthophosphate + L-Malyl-CoA (R01256, EC 6.2.1.9). Catalysed by malate-CoA ligase subunit alpha: sucD (JWZ98_13270).
  Glycolate => Glyoxylate. Glycolate + Acceptor <=> Glyoxylate + Reduced acceptor (R00476, EC 1.1.99.14). Catalysed by glycolate dehydrogenase iron-sulfur subunit: JWZ98_04400.
  L-Glutamate => L-Glutamine. ATP + L-Glutamate + Ammonia <=> ADP + Orthophosphate + L-Glutamine (R00253, EC 6.3.1.2). Catalysed by glutamine synthetase: glnA (JWZ98_15385).
  Hydroxypyruvate <=> 2-Hydroxy-3-oxopropanoate (R01394, EC 5.3.1.22). Catalysed by hydroxypyruvate isomerase: JWZ98_14255.
  D-Glycerate => 2-Phospho-D-glycerate. D-Glycerate + ATP <=> 2-Phospho-D-glycerate + ADP (R08572, EC 2.7.1.165). Catalysed by glycerate 2-kinase: JWZ98_08200.
  Acetate => Acetyl-CoA. ATP + Acetate + CoA <=> AMP + Diphosphate + Acetyl-CoA (R00235, EC 6.2.1.1). Catalysed by acetyl-CoA synthetase: acs (JWZ98_12280).

Name of this pathway: Glyoxylate and dicarboxylate metabolism - Methylomonas sp. EFPC1
KEGG pathway meep00630
Class: Metabolism > Carbohydrate metabolism

Modules complete in this genome:
  Glycine cleavage system (M00621)
